Pantothenate and CoA biosynthesis - Methylobacterium sp. NI91
KEGG pathway meni00770
Organism: Methylobacterium sp. NI91 (Prokaryotes > Bacteria > Alphaproteobacteria > Methylobacterium)
Derived from the reference map by orthology, which does not show that the pathway is active here.
Class: Metabolism > Metabolism of cofactors and vitamins

Coenzyme A biosynthesis, pantothenate => CoA (module M00120, complete in this genome):
Step 1: Pantothenate => D-4'-Phosphopantothenate. ATP + Pantothenate <=> ADP + D-4'-Phosphopantothenate (R03018, EC 2.7.1.33). Catalysed by type I pantothenate kinase: GU700_11525.
Step 2: D-4'-Phosphopantothenate => (R)-4'-Phosphopantothenoyl-L-cysteine. CTP + D-4'-Phosphopantothenate + L-Cysteine <=> CMP + Diphosphate + (R)-4'-Phosphopantothenoyl-L-cysteine (R04231, EC 6.3.2.5). Catalysed by phosphopantothenoylcysteine decarboxylase / phosphopantothenate---cysteine ligase: coaBC (GU700_19365).
Step 3: (R)-4'-Phosphopantothenoyl-L-cysteine => Pantetheine 4'-phosphate. (R)-4'-Phosphopantothenoyl-L-cysteine <=> Pantetheine 4'-phosphate + CO2 (R03269, EC 4.1.1.36). Catalysed by phosphopantothenoylcysteine decarboxylase / phosphopantothenate---cysteine ligase: coaBC.
Step 4: Pantetheine 4'-phosphate <=> Dephospho-CoA. ATP + Pantetheine 4'-phosphate <=> Diphosphate + Dephospho-CoA (R03035, EC 2.7.7.3). Catalysed by pantetheine-phosphate adenylyltransferase: coaD (GU700_22990).
Step 5: Dephospho-CoA => CoA. ATP + Dephospho-CoA <=> ADP + CoA (R00130, EC 2.7.1.24). Catalysed by dephospho-CoA kinase: GU700_06795.

Pantothenate biosynthesis, valine/L-aspartate => pantothenate (module M00119, partly present):
Step 1: L-Valine <=> 3-Methyl-2-oxobutanoic acid. L-Valine + 2-Oxoglutarate <=> 3-Methyl-2-oxobutanoic acid + L-Glutamate (R01214, EC 2.6.1.42). Catalysed by branched-chain amino acid aminotransferase: GU700_11610, GU700_19265.
Step 2: 3-Methyl-2-oxobutanoic acid => 2-Dehydropantoate. 5,10-Methylenetetrahydrofolate + 3-Methyl-2-oxobutanoic acid + H2O <=> Tetrahydrofolate + 2-Dehydropantoate (R01226, EC 2.1.2.11). Catalysed by 3-methyl-2-oxobutanoate hydroxymethyltransferase: panB (GU700_08070).
Step 3: 2-Dehydropantoate <=> (R)-Pantoate. (R)-Pantoate + NADP+ <=> 2-Dehydropantoate + NADPH + H+ (R02472, EC 1.1.1.169). Catalysed by 2-dehydropantoate 2-reductase: GU700_09585, panE (GU700_13410).
Step 4: New starting compound: L-Aspartate => beta-Alanine. Reaction R00489. No gene is listed for this step.
Step 5: (R)-Pantoate + beta-Alanine => Pantothenate. ATP + (R)-Pantoate + beta-Alanine <=> AMP + Diphosphate + Pantothenate (R02473, EC 6.3.2.1). Catalysed by pantoate--beta-alanine ligase: GU700_10115.

Further reactions:
- Pantetheine 4'-phosphate <=> Dephospho-CoA. Dephospho-CoA + H2O <=> Pantetheine 4'-phosphate + AMP (R03036, EC 3.6.1.9). Catalysed by nucleoside triphosphate diphosphatase: mazG (GU700_19295).
- CoA + Apo-[acyl-carrier protein] => Acyl-carrier protein + Adenosine 3',5'-bisphosphate. CoA + Apo-[acyl-carrier protein] <=> Adenosine 3',5'-bisphosphate + Acyl-carrier protein (R01625, EC 2.7.8.7, 2.7.8.-). Catalysed by holo-[acyl-carrier protein] synthase: GU700_10275; 4'-phosphopantetheinyl transferase: GU700_06765.
- Pyruvate => (S)-2-Acetolactate. (S)-2-Acetolactate + CO2 <=> 2 Pyruvate (R00226, EC 2.2.1.6). Catalysed by acetolactate synthase I/II/III large subunit: GU700_24790; acetolactate synthase I/III small subunit: ilvN (GU700_24800).
- (S)-2-Acetolactate => (R)-2,3-Dihydroxy-3-methylbutanoate. (R)-2,3-Dihydroxy-3-methylbutanoate + NADP+ <=> (S)-2-Acetolactate + NADPH + H+ (R04439, EC 1.1.1.86). Catalysed by ketol-acid reductoisomerase: ilvC (GU700_01530).
- (R)-2,3-Dihydroxy-3-methylbutanoate => 3-Methyl-2-oxobutanoic acid. (R)-2,3-Dihydroxy-3-methylbutanoate <=> 3-Methyl-2-oxobutanoic acid + H2O (R04441, EC 4.2.1.9). Catalysed by dihydroxy-acid dehydratase: ilvD (GU700_08655), ilvD (GU700_12155).
- 3-Ureidopropionate => beta-Alanine. 3-Ureidopropionate + H2O <=> beta-Alanine + CO2 + Ammonia (R00905, EC 3.5.1.6). Catalysed by beta-ureidopropionase / N-carbamoyl-L-amino-acid hydrolase: GU700_18015.
- Pantetheine => Pantetheine 4'-phosphate. ATP + Pantetheine <=> ADP + Pantetheine 4'-phosphate (R02971, EC 2.7.1.33). Catalysed by type I pantothenate kinase: GU700_11525.
- N-((R)-Pantothenoyl)-L-cysteine => (R)-4'-Phosphopantothenoyl-L-cysteine. ATP + N-((R)-Pantothenoyl)-L-cysteine <=> ADP + (R)-4'-Phosphopantothenoyl-L-cysteine (R04391, EC 2.7.1.33). Catalysed by type I pantothenate kinase: GU700_11525.

Compounds on the reference map, across all species:
CoA; Pyruvate; L-Aspartate; Adenosine 3',5'-bisphosphate; L-Cysteine; beta-Alanine; Uracil; 3-Methyl-2-oxobutanoic acid; L-Valine; Acyl-carrier protein; 5,6-Dihydrouracil; (R)-Pantoate; Spermine; Pantetheine; Pantothenate; Dephospho-CoA; 2-Dehydropantoate; (R)-4-Dehydropantoate; (R)-3,3-Dimethylmalate; Pantetheine 4'-phosphate; 3-Ureidopropionate; D-4'-Phosphopantothenate; Apo-[acyl-carrier protein]; N-((R)-Pantothenoyl)-L-cysteine; (R)-2,3-Dihydroxy-3-methylbutanoate; (R)-4'-Phosphopantothenoyl-L-cysteine; 3-Aminopropanal; Pantothenol; (S)-2-Acetolactate; (R)-4-Phosphopantoate

Modules complete in this genome:
- Valine/isoleucine biosynthesis, pyruvate => valine / 2-oxobutanoate => isoleucine (M00019)
- Coenzyme A biosynthesis, pantothenate => CoA (M00120)

Related pathways:
- Glycolysis / Gluconeogenesis; Pyrimidine metabolism; Alanine, aspartate and glutamate metabolism; Cysteine and methionine metabolism; Arginine and proline metabolism; beta-Alanine metabolism; Propanoate metabolism
